taurine biosynthesis II in Isoalcanivorax pacificus
Subsystem of Alcanivorax-pacificus (paromita98/RECONSTRUCTION-OF-GENOME-SCALE-METABOLIC-MODEL), a genome-scale metabolic model of Isoalcanivorax pacificus. It holds 3 reactions and 1 gene.

1. N,N-dimethylaniline,NADPH:oxygen oxidoreductase(N-oxide-forming) (rxn02398_c0), EC 1.14.13.8, 1.13.12.11
   H+ + O2 + NADPH + N,N-Dimethylaniline <=> H2O + NADP + N,N-Dimethylaniline N-oxide  (cytosol)
   Genes: NZ_CP004387_1_3870512_3869229

2. N,N,N-trimethylamine,NADPH:oxygen oxidoreductase (N-oxide-forming) (rxn03899_c0), EC 1.14.13.8, 1.13.12.11
   O2 + NADH + (CH3)3N => H2O + NAD + (CH3)3NO  (cytosol)
   Genes: NZ_CP004387_1_3870512_3869229

3. tamoxifen,NADPH:oxygen oxidoreductase (N-oxide-forming) (rxn11794_c0), EC 1.14.13.8, 1.13.12.11
   O2 + NADPH + Tamoxifen <=> H2O + NADP + Tamoxifen N-oxide  (cytosol)
   Genes: NZ_CP004387_1_3870512_3869229